One subsystem of Generated by homology with MetaCyc database (JunGeng/Microbiota-D3), a genome-scale metabolic model of Fusobacterium periodonticum: 8 reactions and 5 genes.

1. GTP cyclohydrolase II, EC 3.5.4.25
   GTP + 3 H2O => 2,5-diamino-6-(5-phospho-D-ribosylamino)pyrimidin-4(3H)-one + formate + diphosphate + 2 H+  (system)
   Genes: WP_008794716.1
   Rhea 23705; KEGG R00425

2. diaminohydroxyphosphoribosylaminopyrimidine deaminase, EC 3.5.4.26
   2,5-diamino-6-(5-phospho-D-ribosylamino)pyrimidin-4(3H)-one + H+ + H2O => ammonium + 5-amino-6-(5-phospho-D-ribosylamino)uracil  (system)
   Genes: WP_008794714.1
   Rhea 21869; KEGG R03459

3. 5-amino-6-(5-phosphoribosylamino)uracil reductase, EC 1.1.1.193
   5-amino-6-(5-phospho-D-ribosylamino)uracil + NADPH + H+ => 5-amino-6-(5-phospho-D-ribitylamino)uracil + NADP+  (system)
   Genes: WP_008794714.1
   Rhea 17847; KEGG R03458

4. 3,4-dihydroxy-2-butanone-4-phosphate synthase;3,4-dihydroxy-2-butanone 4-phosphate synthase;3,4 dihydroxy-2-butanone-4-phosphate synthase, EC 4.1.99.12
   D-ribulose 5-phosphate => 1-deoxy-L-glycero-tetrulose 4-phosphate + formate + H+  (system)
   Genes: WP_008794716.1
   Rhea 18458; KEGG R07281

5. 6,7-dimethyl-8-ribityllumazine synthase, EC 2.5.1.78
   5-amino-6-(D-ribitylamino)uracil + 1-deoxy-L-glycero-tetrulose 4-phosphate => 6,7-dimethyl-8-(1-D-ribityl)lumazine + H+ + phosphate + 2 H2O  (system)
   Genes: ribH [WP_005965425.1]
   Rhea 26152; KEGG R04457

6. riboflavine synthetase;riboflavin synthase;riboflaving synthase, EC 2.5.1.9
   2 6,7-dimethyl-8-(1-D-ribityl)lumazine + H+ => 5-amino-6-(D-ribitylamino)uracil + riboflavin  (system)
   Genes: WP_008794715.1
   Rhea 20773; KEGG R00066

7. riboflavin kinase, EC 2.7.1.26
   ATP + riboflavin => ADP + FMN + H+  (system)
   Genes: WP_008793756.1
   Rhea 14358; KEGG R00549

8. FAD synthetase;FMN adenylyltransferase, EC 2.7.7.2
   ATP + FMN + H+ => FAD + diphosphate  (system)
   Genes: WP_008793756.1
   Rhea 17238; KEGG R00161

Genes: WP_008794716.1, WP_008793756.1, WP_008794714.1, WP_008794715.1, ribH

Subsystem: flavin biosynthesis I (bacteria and plants)